Bacillus_subtilis_subsp._subtilis_str._168_SEED_model (yw595/SEED): genome-scale metabolic model of Bacillus subtilis subsp. subtilis str. 168
File iYO844_4.xml in the GitHub repository yw595/SEED.

The model has 1229 reactions, 1200 metabolites and 845 genes. Metabolites by compartment: cytosol 773, extracellular 427.
The model file names no subsystems; reactions are grouped by the subsystem or pathway that their identifiers have in BiGG, VMH, KEGG or MetaCyc, so a group may be only a fragment of its pathway.

Subsystems (reactions, genes):
- Transport: 243, 247
- Exchange and demand reactions: 214, 0
- Reactions with no subsystem: 213, 154
- Purine metabolism: 59, 42
- Pyrimidine metabolism: 51, 34
- Cysteine and methionine metabolism: 23, 18
- Glycine, serine and threonine metabolism: 20, 23
- Arginine and proline metabolism: 19, 21
- Pentose and glucuronate interconversions: 18, 17
- Fatty acid elongation: 18, 4
- Alanine, aspartate and glutamate metabolism: 17, 22
- Pentose phosphate pathway: 15, 12
- Phenylalanine, tyrosine and tryptophan biosynthesis: 14, 16
- Glycolysis / Gluconeogenesis: 14, 17
- Pantothenate and CoA biosynthesis: 13, 14
- Histidine metabolism: 13, 15
- Valine, leucine and isoleucine degradation: 12, 12
- Amino sugar and nucleotide sugar metabolism: 12, 12
- Terpenoid backbone biosynthesis: 11, 8
- Glyoxylate and dicarboxylate metabolism: 11, 18
- Nicotinate and nicotinamide metabolism: 11, 10
- Porphyrin and chlorophyll metabolism: 10, 13
- Galactose metabolism: 10, 8
- Lysine biosynthesis: 9, 9
- Starch and sucrose metabolism: 9, 9
- Riboflavin metabolism: 9, 6
- Fructose and mannose metabolism: 8, 7
- Folate biosynthesis: 8, 10
- Valine, leucine and isoleucine biosynthesis: 7, 8
- Thiamine metabolism: 7, 7
- Propanoate metabolism: 6, 6
- One carbon pool by folate: 6, 4
- Ascorbate and aldarate metabolism: 5, 6
- Citrate cycle (TCA cycle): 5, 7
- Glycerophospholipid metabolism: 5, 3
- Ubiquinone and other terpenoid-quinone biosynthesis: 4, 6
- Fatty Acid Degradation: 4, 8
- Butanoate metabolism: 4, 5
- Biotin metabolism: 4, 4
- Glutathione metabolism: 3, 3
- D-Glutamine and D-glutamate metabolism: 3, 4
- Lysine degradation: 3, 7
- beta-Alanine metabolism: 3, 3
- Sulfur metabolism: 3, 4
- Taurine and hypotaurine metabolism: 3, 2
- Glycerolipid metabolism: 3, 6
- fatty acid alpha-oxidation I: 3, 3
- Methane metabolism: 3, 4
- Synthesis and degradation of ketone bodies: 3, 4
- Pyruvate metabolism: 3, 5
- Peptidoglycan biosynthesis: 3, 3
- D-Alanine metabolism: 2, 2
- Nitrogen metabolism: 2, 2
- Streptomycin biosynthesis: 2, 2
- Biosynthesis of siderophore group nonribosomal peptides: 2, 2
- superpathway of chorismate metabolism: 2, 2
- Fatty acid biosynthesis: 2, 9
- long-chain fatty acid activation: 2, 5
- vancomycin resistance I: 1, 1
- L-lysine biosynthesis I: 1, 1
- superpathway of branched chain amino acid biosynthesis: 1, 1
- Xylene degradation: 1, 1
- Phenylalanine metabolism: 1, 2
- spermine and spermidine degradation I: 1, 1
- beta-alanine biosynthesis II: 1, 1
- acetoin degradation: 1, 7
- superpathway of cytosolic glycolysis (plants), pyruvate dehydrogenase and TCA cycle: 1, 3
- Chloroalkane and chloroalkene degradation: 1, 3
- isopropylamine degradation: 1, 3
- octane oxidation: 1, 3
- D-arabinose degradation II: 1, 0
- Cyanoamino acid metabolism: 1, 0
- pentose phosphate pathway (oxidative branch) I: 1, 1
- Inositol phosphate metabolism: 1, 1
- pyruvate fermentation to acetate and lactate I: 1, 4
- rutin degradation: 1, 1
- Carbon fixation pathways in prokaryotes: 1, 3
- Carbon fixation in photosynthetic organisms: 1, 1
- TCA cycle IV (2-oxoglutarate decarboxylase): 1, 1
- pyruvate fermentation to hexanol (engineered): 1, 2
- ophiobolin F biosynthesis: 1, 0
- L-leucine degradation I: 1, 4
- L-valine degradation I: 1, 4
- L-isoleucine degradation I: 1, 4
- ATP biosynthesis: 1, 9
- Butirosin and neomycin biosynthesis: 1, 1
- superpathway of purine nucleotides de novo biosynthesis II: 1, 1
- dipicolinate biosynthesis: 1, 2
- Penicillin and cephalosporin biosynthesis: 1, 2
- Aminoacyl-tRNA biosynthesis: 1, 1
- superoxide radicals degradation: 1, 1
- (aminomethyl)phosphonate degradation: 1, 1
- arsenic detoxification (mammals): 1, 3
- 1,3-propanediol biosynthesis (engineered): 1, 1
- glycerol degradation I: 1, 1
- molybdenum cofactor biosynthesis: 1, 3